Nucleotide Salvage Pathway in Pseudomonas aeruginosa PAO1
Subsystem of EMBL GEMs Pseudomonas aeruginosa PAO1, a genome-scale metabolic model of Pseudomonas aeruginosa PAO1. It holds 86 reactions and 73 genes.
The model file names no subsystems; reactions are grouped by the subsystem or pathway that their identifiers have in BiGG, VMH, KEGG or MetaCyc, so a group may be only a fragment of its pathway.

reaction | equation | compartment | EC | gene rule | PMID
Adenylate kinase | AMP + ATP <-> 2 ADP | cytosol | 2.7.4.3 | adk | -
Adenylate cyclase | ATP -> CAMP + Diphosphate | cytosol | 4.6.1.1 | PA2502 or cyaB or cyaA | -
3',5'-cyclic-nucleotide phosphodiesterase | CAMP + H2O -> AMP + H+ | cytosol | 3.1.4.53 | arr or rocR or cpdA | -
ADPribose diphosphatase | ADPribose + H2O -> AMP + 2 H+ + Alpha-D-Ribose 5-phosphate | cytosol | 3.6.1.13 | PA0990 or PA4916 or aspP or PA5176 | -
AMP nucleosidase | AMP + H2O -> Adenine + Alpha-D-Ribose 5-phosphate | cytosol | 3.2.2.4 | amn | -
Adenine phosphoribosyltransferase | Adenine + 5-Phospho-alpha-D-ribose 1-diphosphate -> AMP + Diphosphate | cytosol | 2.4.2.8 | apt | -
Ap4A synthetase | 2 ATP + H+ -> P1,P4-Bis(5'-adenosyl) tetraphosphate + Diphosphate | cytosol | 2.7.7 | - | -
Ap4A hydrolase | P1,P4-Bis(5'-adenosyl) tetraphosphate + H2O -> 2 ADP + 2 H+ | cytosol | 3.6.1.41 | apaH or PA3295 | -
ATP amine hydrolysis (spontaneous) | ATP + H+ + H2O -> ITP + Ammonium | cytosol | 3.5.4.18 | none (spontaneous) | -
Adentylate kinase (ITP) | AMP + ITP <-> ADP + IDP | cytosol | - | - | -
Nucleoside-triphosphatase (ITP) | H2O + ITP -> H+ + IDP + Phosphate | cytosol | 3.6.1.5 | PA4952 | -
Nucleoside triphosphate pyrophosphorylase (itp) | H2O + ITP -> H+ + IMP + Diphosphate | cytosol | 3.6.1.8 | PA0387 | -
5'-nucleotidase (IMP) | H2O + IMP -> Inosine + Phosphate | cytosol | 3.1.3.5 | surE | -
Inosine hydrolase | H2O + Inosine -> Hypoxanthine + D-Ribose | cytosol | 3.2.2.8 | nuh | -
Hypoxanthine dehydrogenase | H2O + Hypoxanthine + NAD+ -> H+ + NADH + Xanthine | cytosol | 1.17.1.4 | PA1601 or PA1931 or PA4618 or PA4620 or (xdhB and xdhA) or (PA1932 and PA1933 and PA4620) or (PA1932 and PA4620 and PA4621) | -
Xanthine dehydrogenase | H2O + NAD+ + Xanthine -> H+ + NADH + Urate | cytosol | 1.17.1.4 | PA1601 or PA1931 or PA4618 or PA4620 or (xdhB and xdhA) or (PA1932 and PA1933 and PA4620) or (PA1932 and PA4620 and PA4621) | -
Xanthine phosphoribosyltransferase | 5-Phospho-alpha-D-ribose 1-diphosphate + Xanthine -> Diphosphate + Xanthosine 5'-phosphate | cytosol | 2.4.2.8 | PA5298 | -
5'-nucleotidase (XMP) | H2O + Xanthosine 5'-phosphate -> Phosphate + Xanthosine | cytosol | 3.1.3.5 | surE | -
Xanthosine hydrolase | H2O + Xanthosine -> D-Ribose + Xanthine | cytosol | 3.2.2.1 | nuh | -
Hypoxanthine phosphoribosyltransferase (Hypoxanthine) | Hypoxanthine + 5-Phospho-alpha-D-ribose 1-diphosphate -> IMP + Diphosphate | cytosol | 2.4.2.8 | PA4645 | -
Purine-nucleoside phosphorylase (Deoxyinosine) | Deoxyinosine + Phosphate <-> 2-Deoxy-D-ribose 1-phosphate + Hypoxanthine | cytosol | 2.4.2.4 | - | -
Deoxyuridine phosphorylase | Deoxyuridine + Phosphate <-> 2-Deoxy-D-ribose 1-phosphate + Uracil | cytosol | 2.4.2.4 | - | -
Uracil phosphoribosyltransferase | 5-Phospho-alpha-D-ribose 1-diphosphate + Uracil -> Diphosphate + UMP | cytosol | 2.4.2.9 | pyrR or upp | -
5'-nucleotidase (UMP) | H2O + UMP -> Phosphate + Uridine | cytosol | 3.1.3.5 | surE or PA3886 or PA5281 | -
UMP kinase | ATP + UMP <-> ADP + UDP | cytosol | 2.7.4.4 | cmk or pyrH | -
Cytosine deaminase | Cytosine + H+ + H2O -> Ammonium + Uracil | cytosol | 3.5.4.1 | codA or PA3767 | -
Cytidylate kinase (CMP) | ATP + CMP <-> ADP + CDP | cytosol | 2.7.4.25 | cmk | -
Nucleoside-diphosphate kinase (ATP:CDP) | ATP + CDP <-> ADP + CTP | cytosol | 2.7.4.6 | ndk | -
Nucleoside-triphosphatase (CTP) | CTP + H2O -> CDP + H+ + Phosphate | cytosol | 3.6.1.5 | PA4952 | -
Ribonucleoside-diphosphate reductase (CDP) | CDP + Reduced thioredoxin -> DCDP + H2O + Oxidized thioredoxin | cytosol | 1.17.4.1 | trxA or nrdJa or (nrdB and nrdA) | -
Cytidylate kinase (dCMP) | ATP + DCMP <-> ADP + DCDP | cytosol | 2.7.4.25 | cmk | -
Nucleoside-diphosphate kinase (ATP:dCDP) | ATP + DCDP <-> ADP + DCTP | cytosol | 2.7.4.6 | ndk | -
DCTP deaminase | DCTP + H+ + H2O -> DUTP + Ammonium | cytosol | 3.5.4.13 | PA3480 | -
DUTP diphosphatase | DUTP + H2O -> DUMP + H+ + Diphosphate | cytosol | 3.6.1.23 | dut | -
5'-nucleotidase (dUMP) | DUMP + H2O -> Deoxyuridine + Phosphate | cytosol | 3.1.3.89 | PA3886 or PA5281 | -
Deoxyuridine kinase (ATP:Deoxyuridine) | ATP + Deoxyuridine -> ADP + DUMP + H+ | cytosol | 2.7.1.21 | - | -
Thymidylate synthase | DUMP + 5,10-Methylenetetrahydrofolate -> 7,8-Dihydrofolate + DTMP | cytosol | 2.1.1.45 | thyA | -
DTMP kinase | ATP + DTMP <-> ADP + DTDP | cytosol | 2.7.4.9 | tmk | -
Nucleoside-diphosphate kinase (ATP:dTDP) | ATP + DTDP <-> ADP + DTTP | cytosol | 2.7.4.6 | ndk | -
Nucleoside triphosphate pyrophosphorylase (dttp) | DTTP + H2O -> DTMP + H+ + Diphosphate | cytosol | 3.6.1.19 | PA0935 | -
5'-nucleotidase (dTMP) | DTMP + H2O -> Phosphate + Thymidine | cytosol | 3.1.3.89 | surE or PA3886 or PA5281 | -
Thymidine kinase (ATP:thymidine) | ATP + Thymidine -> ADP + DTMP + H+ | cytosol | 2.7.1.21 | - | -
Nucleoside-diphosphate kinase (ATP:dUDP) | ATP + DUDP <-> ADP + DUTP | cytosol | 2.7.4.6 | ndk | -
Nucleoside triphosphate pyrophosphorylase (dctp) | DCTP + H2O -> DCMP + H+ + Diphosphate | cytosol | 3.6.1.65 | PA0935 | -
5'-nucleotidase (dCMP) | DCMP + H2O -> Deoxycytidine + Phosphate | cytosol | 3.1.3.89 | surE | -
Nucleoside triphosphate pyrophosphorylase (ctp) | CTP + H2O -> CMP + H+ + Diphosphate | cytosol | 3.6.1.8 | PA0935 | -
Ribonucleoside triphosphate reductase  CTP | CTP + Reduced thioredoxin -> DCTP + H2O + Oxidized thioredoxin | cytosol | 1.17.4.2 | nrdD | -
Diguanylate cyclase | 2 GTP -> 2 Diphosphate + Cyclic diguanosine monophosphate | cytosol | - | PA0285 or PA0575 or fleR or mucR or PA2870 or PA3177 or PA3343 or wspR or ladS or ftsQ or PA4929 or PA5442 | -
GTP diphosphohydrolase | GTP + 2 H2O -> GMP + 2 H+ + 2 Phosphate | cytosol | 3.6.1.5 | PA0431 | -
Guanylate kinase (GMP:ATP) | ATP + GMP <-> ADP + GDP | cytosol | 2.7.4.8 | gmk | -
5'-nucleotidase (GMP) | GMP + H2O -> Guanosine + Phosphate | cytosol | 3.1.3.5 | surE | -
GTP amine hydrolysis (spontaneous) | GTP + H+ + H2O -> Ammonium + XTP | cytosol | - | none (spontaneous) | -
Nucleoside triphosphate pyrophosphorylase (xtp) | H2O + XTP -> H+ + Diphosphate + Xanthosine 5'-phosphate | cytosol | 3.6.1.66 | PA0387 | -
Guanylate cyclase | GTP -> 3',5'-Cyclic GMP + Diphosphate | cytosol | 4.6.1.2 | cyaB | -
3',5'-cyclic-nucleotide phosphodiesterase | 3',5'-Cyclic GMP + H2O -> GMP + H+ | cytosol | 3.1.4.35 | arr or cpdA | -
Guanine deaminase | Guanine + H+ + H2O -> Ammonium + Xanthine | cytosol | 3.5.4.3 | PA1521 or PA2448 or PA2499 | -
Guanine phosphoribosyltransferase | Guanine + 5-Phospho-alpha-D-ribose 1-diphosphate -> GMP + Diphosphate | cytosol | 2.4.2.8 | PA4645 | -
Linear diguanylate phosphodiesterase | H2O + 5-Phosphoguanylyl(3->5)guanosine -> 2 GMP + H+ | cytosol | - | - | -
Nucleoside-diphosphate kinase (ATP:GDP) | ATP + GDP <-> ADP + GTP | cytosol | 2.7.4.6 | ndk | -
Nucleoside-diphosphate kinase (ATP:UDP) | ATP + UDP <-> ADP + UTP | cytosol | 2.7.4.6 | ndk | -
Nucleoside triphosphate pyrophosphorylase (utp) | H2O + UTP -> H+ + Diphosphate + UMP | cytosol | 3.6.1.8 | PA0935 | -
Ribonucleoside triphosphate reductase  UTP | Reduced thioredoxin + UTP -> DUTP + H2O + Oxidized thioredoxin | cytosol | 1.17.4.2 | nrdD | -
Nicotinate-nucleotide adenylyltransferase | ATP + H+ + Nicotinate D-ribonucleotide <-> Deamino-NAD+ + Diphosphate | cytosol | 2.7.7.18 | nadD or PA4917 | -
5'-nucleotidase (CMP) | CMP + H2O -> Cytidine + Phosphate | cytosol | 3.1.3.91 | surE | -
Cytidine kinase (GTP) | Cytidine + GTP -> CMP + GDP + H+ | cytosol | 2.7.1.48 | - | -
5'-nucleotidase (AMP) | AMP + H2O -> Adenosine + Phosphate | cytosol | 3.1.3.5 | surE | -
Adenosine deaminase | Adenosine + H+ + H2O -> Inosine + Ammonium | cytosol | 3.5.4.4 | PA0148 | -
Nucleoside-triphosphatase (GTP) | GTP + H2O -> GDP + H+ + Phosphate | cytosol | 3.6.5.6 | PA4952 | -
Nucleoside triphosphate pyrophosphorylase (gtp) | GTP + H2O -> GMP + H+ + Diphosphate | cytosol | 3.6.1.8 | PA0935 or PA4400 | -
Nucleoside triphosphate pyrophosphorylase (atp) | ATP + H2O -> AMP + H+ + Diphosphate | cytosol | 3.6.1.8 | PA0935 | -
Nucleoside triphosphate tripolyhydrolase | GTP + H2O -> Guanosine + Inorganic triphosphate | cytosol | - | dgt | -
Ribonucleoside-diphosphate reductase (ADP) | ADP + Reduced thioredoxin -> DADP + H2O + Oxidized thioredoxin | cytosol | 1.17.4.1 | trxA or nrdJa or (nrdB and nrdA) | -
Deoxyadenylate kinase | ATP + DAMP <-> ADP + DADP | cytosol | 2.7.4.3 | cca or adk | -
Nucleoside-diphosphate kinase (ATP:dADP) | ATP + DADP <-> ADP + DATP | cytosol | 2.7.4.6 | ndk | -
Nucleoside triphosphate pyrophosphorylase (datp) | DATP + H2O -> DAMP + H+ + Diphosphate | cytosol | 3.6.1.19 | PA0935 | -
5'-nucleotidase (dAMP) | DAMP + H2O -> Deoxyadenosine + Phosphate | cytosol | 3.1.3.89 | surE | -
Deoxyadenosine deaminase | Deoxyadenosine + H+ + H2O -> Deoxyinosine + Ammonium | cytosol | 3.5.4.4 | PA0148 | -
Ribonucleoside-diphosphate reductase (GDP) | GDP + Reduced thioredoxin -> DGDP + H2O + Oxidized thioredoxin | cytosol | 1.17.4.1 | trxA or nrdJa or (nrdB and nrdA) | -
Deoxyguanylate kinase (dGMP:ATP) | ATP + DGMP <-> ADP + DGDP | cytosol | 2.7.4.8 | gmk | -
Nucleoside-diphosphate kinase (ATP:dGDP) | ATP + DGDP <-> ADP + DGTP | cytosol | 2.7.4.6 | ndk | -
Nucleoside triphosphate pyrophosphorylase (dgtp) | DGTP + H2O -> DGMP + H+ + Diphosphate | cytosol | 3.6.1.19 | PA0935 or PA4400 | -
5'-nucleotidase (dGMP) | DGMP + H2O -> Deoxyguanosine + Phosphate | cytosol | 3.1.3.89 | surE | -
Nucleoside triphosphate tripolyhydrolase | DGTP + H2O -> Deoxyguanosine + Inorganic triphosphate | cytosol | 3.1.5.1 | dgt or PA3043 | -
Ribonucleoside-diphosphate reductase (UDP) | Reduced thioredoxin + UDP -> DUDP + H2O + Oxidized thioredoxin | cytosol | 1.17.4.1 | trxA or nrdJa or (nrdB and nrdA) | -
Ribonucleoside triphosphate reductase  ATP | ATP + Reduced thioredoxin -> DATP + H2O + Oxidized thioredoxin | cytosol | 1.17.4.2 | nrdD | -
Ribonucleoside triphosphate reductase  GTP | GTP + Reduced thioredoxin -> DGTP + H2O + Oxidized thioredoxin | cytosol | 1.17.4.2 | nrdD | -

Genes: PA0148, adk, PA2502, cyaB, cyaA, PA0990, PA4916, aspP, PA5176, apt, amn, apaH, PA3295, codA, PA3767, cmk, cca, PA3480, gmk, PA0285, PA0575, fleR, mucR, PA2870, PA3177, PA3343, wspR, ladS, ftsQ, PA4929, PA5442, tmk, dut, PA0431, PA1521, PA2448, PA2499, PA4645, PA1601, PA1931, PA4618, PA4620, xdhB, xdhA, PA1932, PA1933, PA4621, nuh, ndk, nadD, PA4917, PA3886, PA5281, surE, PA4952, PA0935, PA4400, PA0387, dgt, PA3043, arr, rocR, cpdA, trxA, nrdJa, nrdB, nrdA, nrdD, thyA, pyrH, pyrR, upp, PA5298